AGORA2 Pseudomonas aeruginosa LCT PA102: Phenylalanine metabolism
Organism: Pseudomonas aeruginosa LCT PA102
21 reactions and 37 genes.
Reactions are grouped by the subsystem they have in other AGORA2 strains.

reaction | equation | compartment | EC | gene rule | PMID
L-Arogenate hydro-lyase | L-Arogenate + H+ -> CO2 + H2O + L-phenylalanine | cytoplasm | 4.2.1.51 | 1168061.3.4764_13_12.peg | -
L-Phenylalanine,tetrahydrobiopterin:oxygen oxidoreductase | O2 + L-phenylalanine + 5,6,7,8-tetrahydrobiopterin -> 6,7-dihydrobiopterin + H2O + L-tyrosine | cytoplasm | 1.14.16.1 | WP_003105977.1 or W7O_RS0107855 | -
Phenylalanine Transaminase | 2-Oxoglutarate + L-phenylalanine <-> L-glutamate + keto-phenylpyruvate | cytoplasm | 2.6.1.1, 2.6.1.42, 2.6.1.5, 2.6.1.57, 2.6.1.58, 2.6.1.9 | 1168061.3.2072_20.peg or 1168061.3.2640_21.peg or 1168061.3.2967_21.peg or 1168061.3.310_21.peg or 1168061.3.3122_21.peg | -
Phenylpyruvate:Oxygen Oxidoreductase (Hydroxylating, Decarboxylating) | O2 + keto-phenylpyruvate -> 2-Hydroxyphenylacetate + CO2 | cytoplasm | 1.13.11.27 | W7O_RS0107890 or WP_016852335.1 or W7O_RS0117870 or WP_003117128.1 or WP_016852335.1 or W7O_RS0107890 or WP_003117128.1 or W7O_RS0117870 | -
L-Phenylalanine, Tetrahydrobiopterin:Oxygen Oxidoreductase (4-Hydroxylating) | O2 + L-phenylalanine + 5,6,7,8-tetrahydrobiopterin -> 4a-hydroxytetrahydrobiopterin + L-tyrosine | cytoplasm | - | W7O_RS0107855 or WP_003105977.1 | -
L-Phenylalanine Carboxy-Lyase | H+ + L-phenylalanine -> CO2 + 2-phenylethanamine | cytoplasm | 4.1.1.28, 4.1.1.53 | W7O_RS0122865 or WP_016263164.1 | -
L-Phenylalanine ammonia-lyase | L-phenylalanine <-> trans-Cinnamate + Ammonium | cytoplasm | - | W7O_RS0114095 or WP_003114461.1 or W7O_RS0114120 or WP_016852220.1 | -
3-deoxy-D-arabino-heptulosonate 7-phosphate synthetase | D-Erythrose 4-phosphate + H2O + Phosphoenolpyruvate -> 2-Dehydro-3-deoxy-D-arabino-heptonate 7-phosphate + phosphate | cytoplasm | 4.1.2.15 | W7O_RS0127435 and (W7O_RS0126920 or W7O_RS0103160) and unknown gene | -
3-dehydroquinate synthase | 2-Dehydro-3-deoxy-D-arabino-heptonate 7-phosphate -> 3-Dehydroquinate + phosphate | cytoplasm | 4.2.3.4 | WP_003107839.1 or W7O_RS0113815 | -
3-dehydroquinate dehydratase, irreversible | 3-Dehydroquinate -> 3-Dehydroshikimate + H2O | cytoplasm | 4.2.1.10 | W7O_RS0112830 or W7O_RS0117885 or WP_003084089.1 | -
shikimate dehydrogenase | 3-Dehydroshikimate + H+ + NADPH <-> NADP+ + Shikimate | cytoplasm | 1.1.1.25 | W7O_RS0116740 or W7O_RS0117880 or WP_016852336.1 or WP_003111201.1 | -
shikimate kinase | ATP + Shikimate -> ADP + H+ + Shikimate 5-phosphate | cytoplasm | 2.7.1.71 | 1168061.3.2710_1.peg | -
3-phosphoshikimate 1-carboxyvinyltransferase | Phosphoenolpyruvate + Shikimate 5-phosphate <-> 5-O-(1-Carboxyvinyl)-3-phosphoshikimate + phosphate | cytoplasm | 2.5.1.19 | 1168061.3.5093_23.peg | -
chorismate synthase | 5-O-(1-Carboxyvinyl)-3-phosphoshikimate -> chorismate + phosphate | cytoplasm | 4.2.3.5 | 1168061.3.676.peg | -
chorismate mutase | chorismate -> Prephenate | cytoplasm | 5.4.99.5 | 1168061.3.5091_10_13.peg | -
L-arogenate:2-oxoglutarate aminotransferase | L-Arogenate + Oxaloacetate <-> L-aspartate + Prephenate | cytoplasm | 2.6.1.57 | 1168061.3.2072_20.peg or 1168061.3.2640_21.peg or 1168061.3.2967_21.peg or 1168061.3.310_21.peg or 1168061.3.3122_21.peg | -
prephenate dehydratase | H+ + Prephenate -> CO2 + H2O + keto-phenylpyruvate | cytoplasm | 4.2.1.51 | 1168061.3.4764_13_12.peg or 1168061.3.5091_10_13.peg | -
3,4-dihydroxy-L-phenylalanine:oxygen oxidoreductase (deaminating) | 2 L-dopa <-> 2 3-(4-hydroxyphenyl)pyruvate + 2 Ammonium | cytoplasm | - | WP_031634589.1 | -
2-hydroxy-6-ketonona-2,4-dienedioic acid hydrolase | H2O + 2-Hydroxy-6-oxonona-2,4-diene-1,9-dioate -> H+ + 2-Oxopent-4-enoate + Succinate | cytoplasm | 3.7.1.- | W7O_RS0127130 | -
2-hydroxy-6-ketononotrienedioate hydrolase | H2O + 2-hydroxy-6-ketononatrienedioate -> Fumarate + H+ + 2-Oxopent-4-enoate | cytoplasm | 3.7.1.14 | W7O_RS0127130 | -
Phenylacetaldehyde:NAD+ Oxidoreductase Phenylalanine Metabolism Styrene Degradation | H2O + NAD+ + phenylacetaldehyde -> 2 H+ + NADH + phenylacetate | cytoplasm | 1.2.1.5 | W7O_RS0120865 | -

Genes: 1168061.3.4764_13_12.peg, 1168061.3.5091_10_13.peg, 1168061.3.676.peg, W7O_RS0127435, W7O_RS0126920, W7O_RS0103160, WP_031634589.1, WP_003107839.1, W7O_RS0113815, W7O_RS0112830, W7O_RS0117885, WP_003084089.1, W7O_RS0127130, 1168061.3.2072_20.peg, 1168061.3.2640_21.peg, 1168061.3.2967_21.peg, 1168061.3.310_21.peg, 1168061.3.3122_21.peg, WP_003105977.1, W7O_RS0107855, W7O_RS0122865, WP_016263164.1, W7O_RS0107890, WP_016852335.1, W7O_RS0117870, WP_003117128.1, 1168061.3.5093_23.peg, W7O_RS0114095, WP_003114461.1, W7O_RS0114120, WP_016852220.1, W7O_RS0116740, W7O_RS0117880, WP_016852336.1, WP_003111201.1, 1168061.3.2710_1.peg, W7O_RS0120865